Cardiolipin Biosynthesis CL(12:0/14:0/18:1(9Z)/24:1(11Z)) (PW006296)

Organism: Saccharomyces cerevisiae S288C
Source: YMDB

Reactions of these enzymes among the pathway's metabolites
1. PA(12:0/14:0) + Hydrogen Ion + Cytidine triphosphate => Pyrophosphate + CDP-DG(12:0/14:0); enzyme: Phosphatidate cytidylyltransferase (CDS1), Phosphatidate cytidylyltransferase, mitochondrial (TAM41)
2. CDP-DG(12:0/14:0) + Glycerol 3-phosphate => PGP(16:0/16:0) + Hydrogen Ion + Cytidine monophosphate; enzyme: CDP-diacylglycerol--glycerol-3-phosphate 3-phosphatidyltransferase (PGS1)
3. PGP(16:0/16:0) + water => phosphate + PG(16:0/16:0); enzyme: Phosphatidylglycerophosphatase GEP4, mitochondrial (GEP4)
4. PG(16:0/16:0) + CDP-DG(18:1(9Z)/24:1(11Z)) => Cytidine monophosphate + Hydrogen Ion + CL(12:0/14:0/18:1(9Z)/24:1(11Z)); enzyme: Cardiolipin synthase (CRD1)
5. CL(12:0/14:0/18:1(9Z)/24:1(11Z)) => 1-MLCL(0:0/12:0/14:0/18:1(9Z)); enzyme: Cld1p (N1P9W4)
6. 2-MLCL(12:0/14:0/18:1(9Z)/0:0) => CL(12:0/14:0/18:1(9Z)/24:1(11Z)); enzyme: Taz1p (N1NWI7)

Proteins
Probable 1-acyl-sn-glycerol-3-phosphate acyltransferase (SLC1, YDL052C, P33333); Glycerol-3-phosphate O-acyltransferase 1 (GPT1, YBL011W, P32784); Glycerol-3-phosphate O-acyltransferase 2 (GPT2, YKR067W, P36148); Lysophospholipid acyltransferase (ALE1, YOR175C, Q08548); CDP-diacylglycerol--glycerol-3-phosphate 3-phosphatidyltransferase (PGS1, YCL004W, P25578); Phosphatidate cytidylyltransferase (CDS1, YBR029C, P38221); Cardiolipin synthase (CRD1, YDL142C, Q07560); Lipase 5 (TGL5, YOR081C, Q12043); Lipase 4 (TGL4, YKR089C, P36165); Phosphatidylglycerophosphatase GEP4, mitochondrial (GEP4, YHR100C, P38812); Taz1p (N1NWI7); Cld1p (N1P9W4); Mitochondrial distribution and morphology protein 35 (MDM35, YKL053C-A, O60200); Mitochondrial distribution and morphology protein 10 (MDM10, YAL010C, P18409); Maintenance of mitochondrial morphology protein 1 (MMM1, YLL006W, P41800); Mitochondrial distribution and morphology protein 34 (MDM34, YGL219C, P53083); Phosphatidate cytidylyltransferase, mitochondrial (TAM41, YGR046W, P53230); Protein UPS1, mitochondrial (UPS1, YLR193C, Q05776); Lysophosphatidic acid:oleoyl-CoA acyltransferase 1 (LOA1, YPR139C, Q06508); Mitochondrial distribution and morphology protein 12 (MDM12, YOL009C, Q92328)

Metabolites
Coenzyme A; Glycerol 3-phosphate; Pyrophosphate; LPA(16:0/0:0); Cytidine triphosphate; Palmityl-CoA; Dihydroxyacetone phosphate; Cytidine monophosphate; NADPH; NADP; hexadec-2-enoyl-CoA; palmitoyl-CoA; hydron; water; phosphate; PA(16:0/16:1(9Z)); CL(12:0/14:0/18:1(9Z)/24:1(11Z)); 1-MLCL(0:0/12:0/14:0/18:1(9Z)); 2-MLCL(12:0/14:0/18:1(9Z)/0:0); CDP-DG(12:0/14:0); CDP-DG(18:1(9Z)/24:1(11Z)); PA(12:0/14:0); PGP(16:0/16:0); PG(16:0/16:0); Glycerone phosphate